Oxidative Phosphorylation in an organism or community that the file does not name
Subsystem of model_aferrooxidans_tese (ruirnunes/MicrobialCommunity), a genome-scale metabolic model of an organism or community that the file does not name. It holds 7 reactions and 14 genes.

1. ATP + H2O + 8 H+ <=> Orthophosphate + ADP + 8 H+, EC 7.1.2.1, 7.1.2.2
   ATP [cytoplasmic] + H2O [cytoplasmic] + 8 H+ [cytoplasmic] <-> ADP [cytoplasmic] + Orthophosphate [cytoplasmic] + 8 H+ [PMF]
   Genes: Afer_0140 or Afer_1797 or Afer_1795

2. Diphosphate + H2O => 2 Orthophosphate, EC 3.6.1.1
   Diphosphate + H2O -> 2 Orthophosphate  (cytoplasmic)
   Genes: Afer_1491

3. NADH (cytop) + 5 H+ (cytop) + Menaquinone-9 (cytop) => NAD+ (cytop) + 4 H+ (pmf_) + Menaquinol-9 (cytop), EC 7.1.1.2
   Menaquinone-9 [cytoplasmic] + NADH [cytoplasmic] + 5 H+ [cytoplasmic] -> Menaquinol-9 [cytoplasmic] + 4 H+ [PMF] + NAD+ [cytoplasmic]
   Genes: Afer_0367 or Afer_0998

4. Fumarate + Menaquinone-9 <=> Succinate + Menaquinol-9, EC 1.3.5.1
   Menaquinone-9 + Fumarate <-> Menaquinol-9 + Succinate  (cytoplasmic)
   Genes: Afer_0313 or Afer_0187

5. Ferricytochrome c + Menaquinol-9 + 4 H+ => 6 H+ Ferrocytochrome c + Menaquinone-9, EC 7.1.1.8
   Menaquinol-9 [cytoplasmic] + Ferricytochrome c [cytoplasmic] + 4 H+ [cytoplasmic] -> Menaquinone-9 [cytoplasmic] + Ferrocytochrome c [cytoplasmic] + 6 H+ [PMF]
   Genes: Afer_1827 or Afer_1825

6. Oxygen (cytop) + 8 H+ (cytop) + 4 Ferrocytochrome c (cytop) => 2 H2O (cytop) + 4 H+ (pmf_) + 4 Ferricytochrome c (cytop), EC 7.1.1.9
   Oxygen [cytoplasmic] + 4 Ferrocytochrome c [cytoplasmic] + 8 H+ [cytoplasmic] -> 4 Ferricytochrome c [cytoplasmic] + 4 H+ [PMF] + 2 H2O [cytoplasmic]
   Genes: Afer_1824 or Afer_1828 or Afer_1823 or Afer_1707

7. Ferrocytochrome c + Fe3+ <=> Ferricytochrome c + Fe2+, EC 1.9.98.1
   Fe3+ + Ferrocytochrome c <-> Fe2+ + Ferricytochrome c  (cytoplasmic)